Tyrosine metabolism in Collinsella aerofaciens ATCC 25986
Subsystem of AGORA2 Collinsella aerofaciens ATCC 25986, a genome-scale metabolic model of Collinsella aerofaciens ATCC 25986, version 2.01. It holds 4 reactions and 9 genes.

reaction | equation | compartment | EC | gene rule | PMID
Arogenate dehydrogenase (NAD+) | L-Arogenate + NAD+ ⇌ CO2 + NADH + L-tyrosine | cytosol | 1.3.1.43 | 411903.6.1872_24.peg | -
Tyrosine Transaminase | 2-Oxoglutarate + L-tyrosine ⇌ 3-(4-hydroxyphenyl)pyruvate + L-glutamate | cytosol | 2.6.1.1, 2.6.1.5, 2.6.1.57, 2.6.1.9 | 411903.6.1383_21.peg or 411903.6.1476_16_21.peg or 411903.6.1476_16_21.peg or 411903.6.1728_20.peg or 411903.6.314_21.peg or 411903.6.367_21.peg or 411903.6.500_21.peg or 411903.6.945_21.peg | -
prephenate dehydrogenase | NAD+ + Prephenate → 3-(4-hydroxyphenyl)pyruvate + CO2 + NADH | cytosol | 1.3.1.12 | 411903.6.1872_24.peg | -
PrephenateNADP+ oxidoreductase(decarboxylating) | NADP+ + Prephenate → 3-(4-hydroxyphenyl)pyruvate + CO2 + NADPH | cytosol | 1.3.1.13 | 411903.6.peg.1872 | -